A KEGG organism pathway
Organism: Salmonella enterica subsp. enterica serovar Heidelberg 41578 (Prokaryotes > Bacteria > Enterobacteria > Salmonella)
Derived from the reference map by orthology, which does not show that the pathway is active here.

## Reaction sequence 1
(1) Pyruvate => (S)-2-Acetolactate. (S)-2-Acetolactate + CO2 <=> 2 Pyruvate (R00226, EC 2.2.1.6). Catalysed by acetolactate synthase I/II/III large subunit: SEEH1578_05130, SEEH1578_05620, SEEH1578_09610; acetolactate synthase I/III small subunit: SEEH1578_05125, ilvH (SEEH1578_09615); acetolactate synthase II small subunit: ilvM (SEEH1578_05625).
(2) (S)-2-Acetolactate <=> 3-Hydroxy-3-methyl-2-oxobutanoic acid (R05071, EC 1.1.1.86). Catalysed by ketol-acid reductoisomerase: SEEH1578_05660.
(3) 3-Hydroxy-3-methyl-2-oxobutanoic acid => (R)-2,3-Dihydroxy-3-methylbutanoate. (R)-2,3-Dihydroxy-3-methylbutanoate + NADP+ <=> 3-Hydroxy-3-methyl-2-oxobutanoic acid + NADPH + H+ (R04440, EC 1.1.1.86). Catalysed by ketol-acid reductoisomerase: SEEH1578_05660.
* Alternative to steps 2-3: (S)-2-Acetolactate => (R)-2,3-Dihydroxy-3-methylbutanoate. (R)-2,3-Dihydroxy-3-methylbutanoate + NADP+ <=> (S)-2-Acetolactate + NADPH + H+ (R04439, EC 1.1.1.86). Catalysed by ketol-acid reductoisomerase: SEEH1578_05660.
(4) (R)-2,3-Dihydroxy-3-methylbutanoate => 3-Methyl-2-oxobutanoic acid. (R)-2,3-Dihydroxy-3-methylbutanoate <=> 3-Methyl-2-oxobutanoic acid + H2O (R04441, EC 4.2.1.9). Catalysed by dihydroxy-acid dehydratase: SEEH1578_03735, SEEH1578_05635.
(5) 3-Methyl-2-oxobutanoic acid <=> L-Valine. L-Valine + 2-Oxoglutarate <=> 3-Methyl-2-oxobutanoic acid + L-Glutamate (R01214, EC 2.6.1.42). Catalysed by branched-chain amino acid aminotransferase: SEEH1578_05630.
(6) New starting compound: 2-Oxobutanoate => (S)-2-Aceto-2-hydroxybutanoate. Pyruvate + 2-Oxobutanoate <=> (S)-2-Aceto-2-hydroxybutanoate + CO2 (R08648, EC 2.2.1.6). Catalysed by acetolactate synthase I/II/III large subunit: SEEH1578_05130, SEEH1578_05620, SEEH1578_09610; acetolactate synthase I/III small subunit: SEEH1578_05125, ilvH; acetolactate synthase II small subunit: ilvM.
(7) (S)-2-Aceto-2-hydroxybutanoate <=> (R)-3-Hydroxy-3-methyl-2-oxopentanoate (R05069, EC 1.1.1.86). Catalysed by ketol-acid reductoisomerase: SEEH1578_05660.
(8) (R)-3-Hydroxy-3-methyl-2-oxopentanoate => (R)-2,3-Dihydroxy-3-methylpentanoate. (R)-2,3-Dihydroxy-3-methylpentanoate + NADP+ <=> (R)-3-Hydroxy-3-methyl-2-oxopentanoate + NADPH + H+ (R05068, EC 1.1.1.86). Catalysed by ketol-acid reductoisomerase: SEEH1578_05660.
(9) (R)-2,3-Dihydroxy-3-methylpentanoate => (S)-3-Methyl-2-oxopentanoic acid. (R)-2,3-Dihydroxy-3-methylpentanoate <=> (S)-3-Methyl-2-oxopentanoic acid + H2O (R05070, EC 4.2.1.9). Catalysed by dihydroxy-acid dehydratase: SEEH1578_03735, SEEH1578_05635.
(10) (S)-3-Methyl-2-oxopentanoic acid <=> L-Isoleucine. L-Isoleucine + 2-Oxoglutarate <=> (S)-3-Methyl-2-oxopentanoic acid + L-Glutamate (R02199, EC 2.6.1.42). Catalysed by branched-chain amino acid aminotransferase: SEEH1578_05630.

## Reaction sequence 2
(1) Oxaloacetate + Acetyl-CoA => Citrate. Citrate + CoA <=> Acetyl-CoA + H2O + Oxaloacetate (R00351, EC 2.3.3.1, 2.3.3.5). Catalysed by citrate synthase: gltA (SEEH1578_13055); 2-methylcitrate synthase: SEEH1578_11265.
(2) Citrate => Isocitrate. Citrate <=> cis-Aconitate + H2O (R01325, EC 4.2.1.3). Catalysed by aconitate hydratase: SEEH1578_17825; aconitate hydratase 2 / 2-methylisocitrate dehydratase: SEEH1578_09830. Then: Isocitrate <=> cis-Aconitate + H2O (R01900, EC 4.2.1.3). Catalysed by aconitate hydratase: SEEH1578_17825; aconitate hydratase 2 / 2-methylisocitrate dehydratase: SEEH1578_09830. Alternatively: Citrate <=> Isocitrate (R01324, EC 4.2.1.3). Catalysed by aconitate hydratase: SEEH1578_17825; aconitate hydratase 2 / 2-methylisocitrate dehydratase: SEEH1578_09830.
(3) Isocitrate => 2-Oxoglutarate. Isocitrate + NADP+ <=> Oxalosuccinate + NADPH + H+ (R01899, EC 1.1.1.42). Catalysed by isocitrate dehydrogenase: SEEH1578_15425. Then: Oxalosuccinate <=> 2-Oxoglutarate + CO2 (R00268, EC 1.1.1.42). Catalysed by isocitrate dehydrogenase: SEEH1578_15425. Alternatively: Isocitrate + NADP+ <=> 2-Oxoglutarate + CO2 + NADPH + H+ (R00267, EC 1.1.1.42). Catalysed by isocitrate dehydrogenase: SEEH1578_15425.

## Reaction sequence 3
(1) L-Glutamate => N-Acetyl-L-glutamate. Acetyl-CoA + L-Glutamate <=> CoA + N-Acetyl-L-glutamate (R00259, EC 2.3.1.1). Catalysed by amino-acid N-acetyltransferase: SEEH1578_01010.
(2) N-Acetyl-L-glutamate => N-Acetyl-L-glutamate 5-phosphate. ATP + N-Acetyl-L-glutamate <=> ADP + N-Acetyl-L-glutamate 5-phosphate (R02649, EC 2.7.2.8). Catalysed by acetylglutamate kinase: SEEH1578_06855.
(3) N-Acetyl-L-glutamate 5-phosphate => N-Acetyl-L-glutamate 5-semialdehyde. N-Acetyl-L-glutamate 5-semialdehyde + Orthophosphate + NADP+ <=> N-Acetyl-L-glutamate 5-phosphate + NADPH + H+ (R03443, EC 1.2.1.38). Catalysed by N-acetyl-gamma-glutamyl-phosphate reductase: argC (SEEH1578_06850).
(4) N-Acetyl-L-glutamate 5-semialdehyde => N-Acetylornithine. N-Acetylornithine + 2-Oxoglutarate <=> N-Acetyl-L-glutamate 5-semialdehyde + L-Glutamate (R02283, EC 2.6.1.11). Catalysed by acetylornithine/N-succinyldiaminopimelate aminotransferase: argD (SEEH1578_03425).
(5) N-Acetylornithine => L-Ornithine. N-Acetylornithine + H2O <=> Acetate + L-Ornithine (R00669, EC 3.5.1.16). Catalysed by acetylornithine deacetylase: SEEH1578_06845.

## Reaction sequence 4
(1) 3-Methyl-2-oxobutanoic acid + Acetyl-CoA => alpha-Isopropylmalate. alpha-Isopropylmalate + CoA <=> Acetyl-CoA + 3-Methyl-2-oxobutanoic acid + H2O (R01213, EC 2.3.3.13). Catalysed by 2-isopropylmalate synthase: SEEH1578_09595.
(2) alpha-Isopropylmalate => (2R,3S)-3-Isopropylmalate. alpha-Isopropylmalate <=> 2-Isopropylmaleate + H2O (R03968, EC 4.2.1.33). Catalysed by 3-isopropylmalate/(R)-2-methylmalate dehydratase large subunit: SEEH1578_09585, SEEH1578_11055; 3-isopropylmalate/(R)-2-methylmalate dehydratase small subunit: leuD (SEEH1578_09580), SEEH1578_11060. Then: (2R,3S)-3-Isopropylmalate <=> 2-Isopropylmaleate + H2O (R04001, EC 4.2.1.33). Catalysed by 3-isopropylmalate/(R)-2-methylmalate dehydratase large subunit: SEEH1578_09585, SEEH1578_11055; 3-isopropylmalate/(R)-2-methylmalate dehydratase small subunit: leuD, SEEH1578_11060.
(3) (2R,3S)-3-Isopropylmalate => 4-Methyl-2-oxopentanoate. (2R,3S)-3-Isopropylmalate + NAD+ <=> (2S)-2-Isopropyl-3-oxosuccinate + NADH + H+ (R04426, EC 1.1.1.85). Catalysed by 3-isopropylmalate dehydrogenase: SEEH1578_09590. Then: 4-Methyl-2-oxopentanoate + CO2 <=> (2S)-2-Isopropyl-3-oxosuccinate (R01652). Non-enzymatic.

## Reaction sequence 5
(1) Pyruvate + Thiamin diphosphate => 2-(alpha-Hydroxyethyl)thiamine diphosphate. Pyruvate + Thiamin diphosphate <=> 2-(alpha-Hydroxyethyl)thiamine diphosphate + CO2 (R00014, EC 1.2.4.1, 2.2.1.6). Catalysed by pyruvate dehydrogenase E1 component: aceE (SEEH1578_09800); acetolactate synthase I/II/III large subunit: SEEH1578_05130, SEEH1578_05620, SEEH1578_09610; acetolactate synthase I/III small subunit: SEEH1578_05125, ilvH; acetolactate synthase II small subunit: ilvM.
(2) 2-(alpha-Hydroxyethyl)thiamine diphosphate + Enzyme N6-(lipoyl)lysine <=> [Dihydrolipoyllysine-residue acetyltransferase] S-acetyldihydrolipoyllysine + Thiamin diphosphate (R03270, EC 1.2.4.1). Catalysed by pyruvate dehydrogenase E1 component: aceE.
(3) [Dihydrolipoyllysine-residue acetyltransferase] S-acetyldihydrolipoyllysine => Acetyl-CoA + Enzyme N6-(dihydrolipoyl)lysine. Acetyl-CoA + Enzyme N6-(dihydrolipoyl)lysine <=> CoA + [Dihydrolipoyllysine-residue acetyltransferase] S-acetyldihydrolipoyllysine (R02569, EC 2.3.1.12). Catalysed by pyruvate dehydrogenase E2 component (dihydrolipoyllysine-residue acetyltransferase): aceF (SEEH1578_09805).
* Alternative to steps 1-3: Pyruvate => Acetyl-CoA. Pyruvate + CoA + NAD+ <=> Acetyl-CoA + CO2 + NADH + H+ (R00209, EC 1.2.1.104). Catalysed by pyruvate dehydrogenase E1 component: aceE; dihydrolipoyl dehydrogenase: SEEH1578_09810; pyruvate dehydrogenase E2 component (dihydrolipoyllysine-residue acetyltransferase): aceF. Alternatively: 2 Reduced ferredoxin + Acetyl-CoA + CO2 + 2 H+ <=> 2 Oxidized ferredoxin + Pyruvate + CoA (R01196, EC 1.2.7.1). Catalysed by pyruvate-ferredoxin/flavodoxin oxidoreductase: SEEH1578_17500. Alternatively: Pyruvate + CoA + Oxidized flavodoxin <=> Acetyl-CoA + CO2 + Reduced flavodoxin (R10866, EC 1.2.8.1). Catalysed by pyruvate-ferredoxin/flavodoxin oxidoreductase: SEEH1578_17500.
(4) Enzyme N6-(dihydrolipoyl)lysine => Enzyme N6-(lipoyl)lysine. Enzyme N6-(dihydrolipoyl)lysine + NAD+ <=> Enzyme N6-(lipoyl)lysine + NADH + H+ (R07618, EC 1.8.1.4). Catalysed by dihydrolipoyl dehydrogenase: SEEH1578_09810.

## Reaction sequence 6 (genes listed for only part of it)
(1) Pyruvate => (R)-2-Methylmalate. Reaction R07399. No gene is listed for this step.
(2) (R)-2-Methylmalate => 2-Methylmaleate. (R)-2-Methylmalate <=> 2-Methylmaleate + H2O (R03896, EC 4.2.1.35). Catalysed by 3-isopropylmalate/(R)-2-methylmalate dehydratase large subunit: SEEH1578_09585, SEEH1578_11055; 3-isopropylmalate/(R)-2-methylmalate dehydratase small subunit: leuD, SEEH1578_11060.
(3) 2-Methylmaleate => D-erythro-3-Methylmalate. 2-Methylmaleate + H2O <=> D-erythro-3-Methylmalate (R03898, EC 4.2.1.35). Catalysed by 3-isopropylmalate/(R)-2-methylmalate dehydratase large subunit: SEEH1578_09585, SEEH1578_11055; 3-isopropylmalate/(R)-2-methylmalate dehydratase small subunit: leuD, SEEH1578_11060.
(4) D-erythro-3-Methylmalate => 2-Oxobutanoate. 2-Oxobutanoate + CO2 + NADH + H+ <=> D-erythro-3-Methylmalate + NAD+ (R00994, EC 1.1.1.85). Catalysed by 3-isopropylmalate dehydrogenase: SEEH1578_09590.

## Further reactions
* L-Aspartate => 4-Phospho-L-aspartate. ATP + L-Aspartate <=> ADP + 4-Phospho-L-aspartate (R00480, EC 2.7.2.4). Catalysed by aspartate kinase: SEEH1578_07270.
* 4-Phospho-L-aspartate => L-Aspartate 4-semialdehyde. L-Aspartate 4-semialdehyde + Orthophosphate + NADP+ <=> 4-Phospho-L-aspartate + NADPH + H+ (R02291, EC 1.2.1.11). Catalysed by aspartate-semialdehyde dehydrogenase: SEEH1578_03775.
* 2-Oxoglutarate <=> L-Glutamate. L-Alanine + 2-Oxoglutarate <=> Pyruvate + L-Glutamate (R00258, EC 2.6.1.2). Catalysed by alanine-synthesizing transaminase: SEEH1578_20925.
* Links 2-Oxoglutarate + L-Phenylalanine and L-Glutamate + Phenylpyruvate. L-Phenylalanine + 2-Oxoglutarate <=> Phenylpyruvate + L-Glutamate (R00694, EC 2.6.1.1). Catalysed by aspartate aminotransferase: SEEH1578_14190.
* Links 2-Oxoglutarate + L-Tyrosine and L-Glutamate + 3-(4-Hydroxyphenyl)pyruvate. L-Tyrosine + 2-Oxoglutarate <=> 3-(4-Hydroxyphenyl)pyruvate + L-Glutamate (R00734, EC 2.6.1.1). Catalysed by aspartate aminotransferase: SEEH1578_14190.
* 2-Oxoglutarate => Succinyl-CoA. 2-Oxoglutarate + CoA + NAD+ <=> Succinyl-CoA + CO2 + NADH + H+ (R08549, EC 1.2.1.105). Catalysed by 2-oxoglutarate dehydrogenase E1 component: sucA (SEEH1578_13080); dihydrolipoyl dehydrogenase: SEEH1578_09810; 2-oxoglutarate dehydrogenase E2 component (dihydrolipoamide succinyltransferase): SEEH1578_13085.
* 2-Oxoadipate => Glutaryl-CoA. 2-Oxoadipate + CoA + NAD+ <=> Glutaryl-CoA + CO2 + NADH + H+ (R01933, EC 1.2.1.-). Catalysed by dihydrolipoyl dehydrogenase: SEEH1578_09810; 2-oxoglutarate dehydrogenase E2 component (dihydrolipoamide succinyltransferase): SEEH1578_13085.
* 3-Methyl-2-oxobutanoic acid => 2-Methylpropanoyl-CoA. 3-Methyl-2-oxobutanoic acid + CoA + NAD+ <=> 2-Methylpropanoyl-CoA + CO2 + NADH + H+ (R01210, EC 1.2.1.25). Catalysed by dihydrolipoyl dehydrogenase: SEEH1578_09810.
* 2-Oxobutanoate <=> (S)-2-Aminobutanoate. (S)-2-Aminobutanoate + 2-Oxoglutarate <=> 2-Oxobutanoate + L-Glutamate (R10991, EC 2.6.1.42). Catalysed by branched-chain amino acid aminotransferase: SEEH1578_05630.
* (S)-3-Methyl-2-oxopentanoic acid => (S)-2-Methylbutanoyl-CoA. (S)-3-Methyl-2-oxopentanoic acid + CoA + NAD+ <=> (S)-2-Methylbutanoyl-CoA + CO2 + NADH + H+ (R03171, EC 1.2.1.25). Catalysed by dihydrolipoyl dehydrogenase: SEEH1578_09810.
* Oxaloacetate <=> L-Aspartate. L-Aspartate + 2-Oxoglutarate <=> Oxaloacetate + L-Glutamate (R00355, EC 2.6.1.1). Catalysed by aspartate aminotransferase: SEEH1578_14190.
* alpha-Isopropylmalate => (2R,3S)-3-Isopropylmalate. (2R,3S)-3-Isopropylmalate <=> alpha-Isopropylmalate (R10170, EC 4.2.1.33). Catalysed by 3-isopropylmalate/(R)-2-methylmalate dehydratase large subunit: SEEH1578_09585, SEEH1578_11055; 3-isopropylmalate/(R)-2-methylmalate dehydratase small subunit: leuD, SEEH1578_11060.
* (2R,3S)-3-Isopropylmalate => 4-Methyl-2-oxopentanoate. (2R,3S)-3-Isopropylmalate + NAD+ <=> 4-Methyl-2-oxopentanoate + CO2 + NADH + H+ (R10052, EC 1.1.1.85). Catalysed by 3-isopropylmalate dehydrogenase: SEEH1578_09590.
* 4-Methyl-2-oxopentanoate <=> L-Leucine. L-Leucine + 2-Oxoglutarate <=> 4-Methyl-2-oxopentanoate + L-Glutamate (R01090, EC 2.6.1.42). Catalysed by branched-chain amino acid aminotransferase: SEEH1578_05630.
* 4-Methyl-2-oxopentanoate => 3-Methylbutanoyl-CoA. 4-Methyl-2-oxopentanoate + CoA + NAD+ <=> 3-Methylbutanoyl-CoA + CO2 + NADH + H+ (R01651, EC 1.2.1.25). Catalysed by dihydrolipoyl dehydrogenase: SEEH1578_09810.
* 2-(2'-Methylthio)ethylmalic acid <=> 3-(2'-Methylthio)ethylmalic acid (R08620, EC 4.2.1.170). Catalysed by 3-isopropylmalate/(R)-2-methylmalate dehydratase large subunit: SEEH1578_09585, SEEH1578_11055.
* Links 2-Oxo-5-methylthiopentanoic acid and Homomethionine. 2-Oxo-5-methylthiopentanoic acid + L-Amino acid <=> Homomethionine + 2-Oxo acid (R08622, EC 2.6.1.-). Catalysed by branched-chain amino acid aminotransferase: SEEH1578_05630.
* 2-(3'-Methylthio)propylmalic acid <=> 3-(3'-Methylthio)propylmalic acid (R08624, EC 4.2.1.170). Catalysed by 3-isopropylmalate/(R)-2-methylmalate dehydratase large subunit: SEEH1578_09585, SEEH1578_11055.
* Links 2-Oxo-6-methylthiohexanoic acid and Dihomomethionine. 2-Oxo-6-methylthiohexanoic acid + L-Amino acid <=> Dihomomethionine + 2-Oxo acid (R08626, EC 2.6.1.-). Catalysed by branched-chain amino acid aminotransferase: SEEH1578_05630.
* 2-(4'-Methylthio)butylmalic acid <=> 3-(4'-Methylthio)butylmalic acid (R08628, EC 4.2.1.170). Catalysed by 3-isopropylmalate/(R)-2-methylmalate dehydratase large subunit: SEEH1578_09585, SEEH1578_11055.
* 2-(5'-Methylthio)pentylmalic acid <=> 3-(5'-Methylthio)pentylmalic acid (R08634, EC 4.2.1.170). Catalysed by 3-isopropylmalate/(R)-2-methylmalate dehydratase large subunit: SEEH1578_09585, SEEH1578_11055.
* 2-(6'-Methylthio)hexylmalic acid <=> 3-(6'-Methylthio)hexylmalic acid (R08641, EC 4.2.1.170). Catalysed by 3-isopropylmalate/(R)-2-methylmalate dehydratase large subunit: SEEH1578_09585, SEEH1578_11055.
* 2-(7'-Methylthio)heptylmalic acid <=> 3-(7'-Methylthio)heptylmalic acid (R08645, EC 4.2.1.170). Catalysed by 3-isopropylmalate/(R)-2-methylmalate dehydratase large subunit: SEEH1578_09585, SEEH1578_11055.

The pathway described above: 2-Oxocarboxylic acid metabolism - Salmonella enterica subsp. enterica serovar Heidelberg 41578
KEGG pathway seeh01210
Class: Pathway map

2-Oxocarboxylic acids, also called 2-oxo acids and alpha-keto acids, are the most elementary set of metabolites that includes pyruvate (2-oxopropanoate), 2-oxobutanoate, oxaloacetate (2-oxosuccinate) and 2-oxoglutarate. This diagram illustrates the architecture of chain extension and modification reaction modules for 2-oxocarboxylic acids. The chain extension module RM001 is a tricarboxylic pathway where acetyl-CoA derived carbon is used to extend the chain length by one. The chain modification modules RM002 (including RM032) and RM033, together with a reductive amination step (RC00006 or RC00036), generate basic and branched-chain amino acids, respectively. The modification module RM030 is used in the biosynthesis of glucosinolates, a class of plant secondary metabolites, for conversion to oxime followed by addition of thio-glucose moiety. Furthermore, the chain extension from 2-oxoadipate to 2-oxosuberate is followed by coenzyme B biosynthesis in methonogenic archaea.

## Modules complete in this genome
* Valine/isoleucine biosynthesis, pyruvate => valine / 2-oxobutanoate => isoleucine (M00019)
* Ornithine biosynthesis, glutamate => ornithine (M00028)
* Citrate cycle, first carbon oxidation, oxaloacetate => 2-oxoglutarate (M00010)
* Citrate cycle, second carbon oxidation, 2-oxoglutarate => oxaloacetate (M00011)
* Leucine biosynthesis, 2-oxoisovalerate => 2-oxoisocaproate (M00432)
* Pyruvate oxidation, pyruvate => acetyl-CoA (M00307)
